Alcanivorax-pacificus (paromita98/RECONSTRUCTION-OF-GENOME-SCALE-METABOLIC-MODEL): purine nucleobases degradation II (anaerobic)
Organism: Isoalcanivorax pacificus
13 reactions and 4 genes.

reaction | equation | compartment | EC | gene rule | PMID
ATP:acetate phosphotransferase | ATP + Acetate <-> ADP + Acetylphosphate | cytosol | 2.7.2.15, 2.7.2.1 | NZ_CP004387_1_867508_866345 | -
acetyl-CoA:phosphate acetyltransferase | Phosphate + Acetyl-CoA <-> CoA + Acetylphosphate | cytosol | 2.3.1.8 | - | -
5,10-methylenetetrahydrofolate:NADP+ oxidoreductase | NADP + 5-10-Methylenetetrahydrofolate <-> NADPH + 5-10-Methenyltetrahydrofolate | cytosol | 1.5.1.5 | NZ_CP004387_1_2198625_2199458 | -
5,10-Methenyltetrahydrofolate 5-hydrolase(decyclizing) | H2O + 5-10-Methenyltetrahydrofolate <-> H+ + 10-Formyltetrahydrofolate | cytosol | 3.5.4.9 | NZ_CP004387_1_2198625_2199458 | -
10-Formyltetrahydrofolate amidohydrolase | H2O + 10-Formyltetrahydrofolate -> H+ + Formate + Tetrahydrofolate | cytosol | 3.5.1.10 | NZ_CP004387_1_2431917_2431069 | -
5,10-Methylenetetrahydrofolate:glycine hydroxymethyltransferase | H2O + Glycine + 5-10-Methylenetetrahydrofolate <-> L-Serine + Tetrahydrofolate | cytosol | 2.1.2.1 | NZ_CP004387_1_3508353_3507109 | -
L-serine ammonia-lyase | L-Serine -> NH3 + Pyruvate | cytosol | 4.3.1.19, 4.2.1.16 | - | -
pyruvate ferredoxin oxidoreductase | H+ + CO2 + Acetyl-CoA + 2 Reducedferredoxin <-> Pyruvate + CoA + 2 Oxidizedferredoxin | cytosol | 1.2.7.1, 1.2.7.2 | - | -
PDH2 | 2 H+ + Pyruvate + CoA + FMN -> CO2 + Acetyl-CoA + FMNH2 | cytosol | 1.2.7.1, 1.2.7.2 | - | -
2-oxobutanoate:ferredoxin 2-oxidoreductase (CoA-propionylating) | CoA + 2-Oxobutyrate + 2 Oxidizedferredoxin -> H+ + CO2 + Propionyl-CoA + 2 Reducedferredoxin | cytosol | 1.2.7.1, 1.2.7.2 | - | -
L-Serine hydro-lyase (deaminating) | L-Serine <-> H2O + Dehydroalanine | cytosol | 4.3.1.17, 4.2.1.13 | - | -
2-Aminoacrylate aminohydrolase | H2O + Dehydroalanine -> NH3 + Pyruvate | cytosol | 4.3.1.17, 4.2.1.13 | - | -
5,10-methylenetetrahydromethanopterin:glycine hydroxymethyltransferase | L-Serine + H4MPT -> H2O + Glycine + 5,10-Methylenetetrahydromethanopterin | cytosol | 2.1.2.1 | NZ_CP004387_1_3508353_3507109 | -